Path2Models BMID000000142400: C5-Branched dibasic acid metabolism
Organism: Enterococcus casseliflavus EC20
6 reactions and 8 genes.
The model assigns no subsystems; reactions are grouped by the KEGG pathway of their KEGG reaction, so a group may be only a fragment of its pathway. Arrows are two-way because the pipeline did not curate directions.

- H2O + citraconate(2-) <=> D-erythro-3-methylmalate(2-) in the intracellular. R03898 (EC 4.2.1.35), encoded by ECBG_00627 or ECBG_00628.
- NADH(2-) + CO(2) + 2-oxobutanoate <=> D-erythro-3-methylmalate(2-) + NAD(+) in the intracellular. (2R,3S)-3-methylmalate:NAD+ oxidoreductase (EC 1.1.1.85, 1.1.1.n5), encoded by ECBG_00626.
- H2O + citraconate(2-) <=> D-citramalate(2-) in the intracellular. (R)-2-Methylmalate hydro-lyase (EC 4.2.1.35), encoded by ECBG_00627 or ECBG_00628.
- H(+) + 2 pyruvate <=> CO(2) + 2-acetyllactate in the intracellular. pyruvate:pyruvate acetaldehydetransferase (decarboxylating) (EC 2.2.1.6, 4.1.3.18), encoded by ECBG_01326 or ECBG_01826 or ECBG_01827.
- H(+) + 2-acetyllactate <=> CO(2) + (R)-acetoin in the intracellular. 2-Acetolactate carboxy-lyase (EC 4.1.1.5), encoded by ECBG_01327.
- 2 pyruvate <=> 4-hydroxy-4-methyl-2-oxoglutarate(2-) in the intracellular. 4-hydroxy-4-methyl-2-oxoglutarate pyruvate-lyase (pyruvate-forming) (EC 4.1.3.17), encoded by ECBG_00911.

Genes: ECBG_00627, ECBG_00628, ECBG_00626, ECBG_01326, ECBG_01826, ECBG_01827, ECBG_00911, ECBG_01327